A KEGG organism pathway
Organism: Sulfitobacter sp. JL08 (Prokaryotes > Bacteria > Alphaproteobacteria > Sulfitobacter)
The steps and any description are KEGG's general ones. This genome's genes are matched to them by orthology.

Reaction sequence 1:
Step 1: Pyruvate => (S)-2-Acetolactate. (S)-2-Acetolactate + CO2 <=> 2 Pyruvate (R00226, EC 2.2.1.6). Catalysed by acetolactate synthase I/II/III large subunit: C1J05_12230, C1J05_12710, C1J05_16135, C1J05_16165; acetolactate synthase I/III small subunit: C1J05_12715.
Step 2: (S)-2-Acetolactate <=> 3-Hydroxy-3-methyl-2-oxobutanoic acid (R05071, EC 1.1.1.86). Catalysed by ketol-acid reductoisomerase: C1J05_05715.
Step 3: 3-Hydroxy-3-methyl-2-oxobutanoic acid => (R)-2,3-Dihydroxy-3-methylbutanoate. (R)-2,3-Dihydroxy-3-methylbutanoate + NADP+ <=> 3-Hydroxy-3-methyl-2-oxobutanoic acid + NADPH + H+ (R04440, EC 1.1.1.86). Catalysed by ketol-acid reductoisomerase: C1J05_05715.
- Alternative to steps 2-3: (S)-2-Acetolactate => (R)-2,3-Dihydroxy-3-methylbutanoate. (R)-2,3-Dihydroxy-3-methylbutanoate + NADP+ <=> (S)-2-Acetolactate + NADPH + H+ (R04439, EC 1.1.1.86). Catalysed by ketol-acid reductoisomerase: C1J05_05715.
Step 4: (R)-2,3-Dihydroxy-3-methylbutanoate => 3-Methyl-2-oxobutanoic acid. (R)-2,3-Dihydroxy-3-methylbutanoate <=> 3-Methyl-2-oxobutanoic acid + H2O (R04441, EC 4.2.1.9). Catalysed by dihydroxy-acid dehydratase: ilvD (C1J05_16530).
Step 5: 3-Methyl-2-oxobutanoic acid <=> L-Valine. L-Valine + 2-Oxoglutarate <=> 3-Methyl-2-oxobutanoic acid + L-Glutamate (R01214, EC 2.6.1.42). Catalysed by branched-chain amino acid aminotransferase: C1J05_17940, C1J05_19925, C1J05_20575.
Step 6: New starting compound: 2-Oxobutanoate => (S)-2-Aceto-2-hydroxybutanoate. Pyruvate + 2-Oxobutanoate <=> (S)-2-Aceto-2-hydroxybutanoate + CO2 (R08648, EC 2.2.1.6). Catalysed by acetolactate synthase I/II/III large subunit: C1J05_12230, C1J05_12710, C1J05_16135, C1J05_16165; acetolactate synthase I/III small subunit: C1J05_12715.
Step 7: (S)-2-Aceto-2-hydroxybutanoate <=> (R)-3-Hydroxy-3-methyl-2-oxopentanoate (R05069, EC 1.1.1.86). Catalysed by ketol-acid reductoisomerase: C1J05_05715.
Step 8: (R)-3-Hydroxy-3-methyl-2-oxopentanoate => (R)-2,3-Dihydroxy-3-methylpentanoate. (R)-2,3-Dihydroxy-3-methylpentanoate + NADP+ <=> (R)-3-Hydroxy-3-methyl-2-oxopentanoate + NADPH + H+ (R05068, EC 1.1.1.86). Catalysed by ketol-acid reductoisomerase: C1J05_05715.
Step 9: (R)-2,3-Dihydroxy-3-methylpentanoate => (S)-3-Methyl-2-oxopentanoic acid. (R)-2,3-Dihydroxy-3-methylpentanoate <=> (S)-3-Methyl-2-oxopentanoic acid + H2O (R05070, EC 4.2.1.9). Catalysed by dihydroxy-acid dehydratase: ilvD.
Step 10: (S)-3-Methyl-2-oxopentanoic acid <=> L-Isoleucine. L-Isoleucine + 2-Oxoglutarate <=> (S)-3-Methyl-2-oxopentanoic acid + L-Glutamate (R02199, EC 2.6.1.42). Catalysed by branched-chain amino acid aminotransferase: C1J05_17940, C1J05_19925, C1J05_20575.

Reaction sequence 2:
Step 1: Oxaloacetate + Acetyl-CoA => Citrate. Citrate + CoA <=> Acetyl-CoA + H2O + Oxaloacetate (R00351, EC 2.3.3.1). Catalysed by citrate synthase: gltA (C1J05_09085).
Step 2: Citrate => Isocitrate. Citrate <=> cis-Aconitate + H2O (R01325, EC 4.2.1.3). Catalysed by aconitate hydratase A / 2-methylisocitrate dehydratase: acnA (C1J05_08495). Then: Isocitrate <=> cis-Aconitate + H2O (R01900, EC 4.2.1.3). Catalysed by aconitate hydratase A / 2-methylisocitrate dehydratase: acnA. Alternatively: Citrate <=> Isocitrate (R01324, EC 4.2.1.3). Catalysed by aconitate hydratase A / 2-methylisocitrate dehydratase: acnA.
Step 3: Isocitrate => 2-Oxoglutarate. Isocitrate + NADP+ <=> Oxalosuccinate + NADPH + H+ (R01899, EC 1.1.1.42). Catalysed by isocitrate dehydrogenase: C1J05_10480. Then: Oxalosuccinate <=> 2-Oxoglutarate + CO2 (R00268, EC 1.1.1.42). Catalysed by isocitrate dehydrogenase: C1J05_10480. Alternatively: Isocitrate + NADP+ <=> 2-Oxoglutarate + CO2 + NADPH + H+ (R00267, EC 1.1.1.42). Catalysed by isocitrate dehydrogenase: C1J05_10480.

Reaction sequence 3:
Step 1: L-Glutamate => N-Acetyl-L-glutamate. Acetyl-CoA + L-Glutamate <=> CoA + N-Acetyl-L-glutamate (R00259, EC 2.3.1.1). Catalysed by glutamate N-acetyltransferase / amino-acid N-acetyltransferase: C1J05_20405; N-acetylglutamate synthase: C1J05_19280.
Step 2: N-Acetyl-L-glutamate => N-Acetyl-L-glutamate 5-phosphate. ATP + N-Acetyl-L-glutamate <=> ADP + N-Acetyl-L-glutamate 5-phosphate (R02649, EC 2.7.2.8). Catalysed by acetylglutamate kinase: argB (C1J05_02530).
Step 3: N-Acetyl-L-glutamate 5-phosphate => N-Acetyl-L-glutamate 5-semialdehyde. N-Acetyl-L-glutamate 5-semialdehyde + Orthophosphate + NADP+ <=> N-Acetyl-L-glutamate 5-phosphate + NADPH + H+ (R03443, EC 1.2.1.38). Catalysed by N-acetyl-gamma-glutamyl-phosphate reductase: C1J05_09045.
Step 4: N-Acetyl-L-glutamate 5-semialdehyde => N-Acetylornithine. N-Acetylornithine + 2-Oxoglutarate <=> N-Acetyl-L-glutamate 5-semialdehyde + L-Glutamate (R02283, EC 2.6.1.11). Catalysed by acetylornithine/N-succinyldiaminopimelate aminotransferase: C1J05_16145.
Step 5: N-Acetylornithine => L-Ornithine. N-Acetylornithine + H2O <=> Acetate + L-Ornithine (R00669, EC 3.5.1.16). Catalysed by acetylornithine deacetylase: argE (C1J05_07240), C1J05_12150, argE (C1J05_13455). Alternatively: N-Acetylornithine + L-Glutamate <=> L-Ornithine + N-Acetyl-L-glutamate (R02282, EC 2.3.1.35). Catalysed by glutamate N-acetyltransferase / amino-acid N-acetyltransferase: C1J05_20405.

Reaction sequence 4:
Step 1: 3-Methyl-2-oxobutanoic acid + Acetyl-CoA => alpha-Isopropylmalate. alpha-Isopropylmalate + CoA <=> Acetyl-CoA + 3-Methyl-2-oxobutanoic acid + H2O (R01213, EC 2.3.3.13). Catalysed by 2-isopropylmalate synthase: C1J05_09190, C1J05_17660.
Step 2: alpha-Isopropylmalate => (2R,3S)-3-Isopropylmalate. alpha-Isopropylmalate <=> 2-Isopropylmaleate + H2O (R03968, EC 4.2.1.33). Catalysed by 3-isopropylmalate/(R)-2-methylmalate dehydratase large subunit: leuC (C1J05_00320); 3-isopropylmalate/(R)-2-methylmalate dehydratase small subunit: leuD (C1J05_00310). Then: (2R,3S)-3-Isopropylmalate <=> 2-Isopropylmaleate + H2O (R04001, EC 4.2.1.33). Catalysed by 3-isopropylmalate/(R)-2-methylmalate dehydratase large subunit: leuC; 3-isopropylmalate/(R)-2-methylmalate dehydratase small subunit: leuD.
Step 3: (2R,3S)-3-Isopropylmalate => 4-Methyl-2-oxopentanoate. (2R,3S)-3-Isopropylmalate + NAD+ <=> (2S)-2-Isopropyl-3-oxosuccinate + NADH + H+ (R04426, EC 1.1.1.85). Catalysed by 3-isopropylmalate dehydrogenase: leuB (C1J05_00295), C1J05_01775. Then: 4-Methyl-2-oxopentanoate + CO2 <=> (2S)-2-Isopropyl-3-oxosuccinate (R01652). Non-enzymatic.

Reaction sequence 5 (genes listed for only part of it):
Step 1: Pyruvate => (R)-2-Methylmalate. Reaction R07399. No gene is listed for this step.
Step 2: (R)-2-Methylmalate => 2-Methylmaleate. (R)-2-Methylmalate <=> 2-Methylmaleate + H2O (R03896, EC 4.2.1.35). Catalysed by 3-isopropylmalate/(R)-2-methylmalate dehydratase large subunit: leuC; 3-isopropylmalate/(R)-2-methylmalate dehydratase small subunit: leuD.
Step 3: 2-Methylmaleate => D-erythro-3-Methylmalate. 2-Methylmaleate + H2O <=> D-erythro-3-Methylmalate (R03898, EC 4.2.1.35). Catalysed by 3-isopropylmalate/(R)-2-methylmalate dehydratase large subunit: leuC; 3-isopropylmalate/(R)-2-methylmalate dehydratase small subunit: leuD.
Step 4: D-erythro-3-Methylmalate => 2-Oxobutanoate. 2-Oxobutanoate + CO2 + NADH + H+ <=> D-erythro-3-Methylmalate + NAD+ (R00994, EC 1.1.1.85). Catalysed by 3-isopropylmalate dehydrogenase: leuB, C1J05_01775.

Further reactions:
- L-Aspartate => 4-Phospho-L-aspartate. ATP + L-Aspartate <=> ADP + 4-Phospho-L-aspartate (R00480, EC 2.7.2.4). Catalysed by aspartate kinase: C1J05_15115.
- 4-Phospho-L-aspartate => L-Aspartate 4-semialdehyde. L-Aspartate 4-semialdehyde + Orthophosphate + NADP+ <=> 4-Phospho-L-aspartate + NADPH + H+ (R02291, EC 1.2.1.11). Catalysed by aspartate-semialdehyde dehydrogenase: C1J05_00185.
- Links 2-Oxoglutarate + L-Phenylalanine and L-Glutamate + Phenylpyruvate. L-Phenylalanine + 2-Oxoglutarate <=> Phenylpyruvate + L-Glutamate (R00694, EC 2.6.1.1). Catalysed by aspartate aminotransferase: C1J05_05215; aspartate aminotransferase: C1J05_19380.
- Links 2-Oxoglutarate + L-Tyrosine and L-Glutamate + 3-(4-Hydroxyphenyl)pyruvate. L-Tyrosine + 2-Oxoglutarate <=> 3-(4-Hydroxyphenyl)pyruvate + L-Glutamate (R00734, EC 2.6.1.1). Catalysed by aspartate aminotransferase: C1J05_05215; aspartate aminotransferase: C1J05_19380.
- 2-Oxoglutarate => Succinyl-CoA. 2-Oxoglutarate + CoA + NAD+ <=> Succinyl-CoA + CO2 + NADH + H+ (R08549, EC 1.2.1.105). Catalysed by 2-oxoglutarate dehydrogenase E1 component: sucA (C1J05_18140); dihydrolipoyl dehydrogenase: C1J05_02835, lpdA (C1J05_08865), lpdA (C1J05_18155); 2-oxoglutarate dehydrogenase E2 component (dihydrolipoamide succinyltransferase): C1J05_18145.
- 2-Oxoadipate => Glutaryl-CoA. 2-Oxoadipate + CoA + NAD+ <=> Glutaryl-CoA + CO2 + NADH + H+ (R01933, EC 1.2.1.-). Catalysed by dihydrolipoyl dehydrogenase: C1J05_02835, lpdA; 2-oxoglutarate dehydrogenase E2 component (dihydrolipoamide succinyltransferase): C1J05_18145.
- 2-Oxoadipate <=> L-2-Aminoadipate. L-2-Aminoadipate + 2-Oxoglutarate <=> 2-Oxoadipate + L-Glutamate (R01939, EC 2.6.1.39). Catalysed by 2-aminoadipate transaminase: C1J05_11595.
- Pyruvate => Acetyl-CoA. Pyruvate + CoA + NAD+ <=> Acetyl-CoA + CO2 + NADH + H+ (R00209, EC 1.2.1.104). Catalysed by pyruvate dehydrogenase E1 component subunit alpha: pdhA (C1J05_08795); pyruvate dehydrogenase E1 component subunit beta: C1J05_08790; dihydrolipoyl dehydrogenase: C1J05_02835, lpdA; pyruvate dehydrogenase E2 component (dihydrolipoyllysine-residue acetyltransferase): C1J05_05885, C1J05_08785.
- 3-Methyl-2-oxobutanoic acid => 2-Methylpropanoyl-CoA. 3-Methyl-2-oxobutanoic acid + CoA + NAD+ <=> 2-Methylpropanoyl-CoA + CO2 + NADH + H+ (R01210, EC 1.2.1.25). Catalysed by dihydrolipoyl dehydrogenase: C1J05_02835, lpdA; 2-oxoisovalerate dehydrogenase E1 component: pdhA (C1J05_05890), C1J05_10170.
- 2-Oxobutanoate <=> (S)-2-Aminobutanoate. (S)-2-Aminobutanoate + 2-Oxoglutarate <=> 2-Oxobutanoate + L-Glutamate (R10991, EC 2.6.1.42). Catalysed by branched-chain amino acid aminotransferase: C1J05_17940, C1J05_19925, C1J05_20575.
- (S)-3-Methyl-2-oxopentanoic acid => (S)-2-Methylbutanoyl-CoA. (S)-3-Methyl-2-oxopentanoic acid + CoA + NAD+ <=> (S)-2-Methylbutanoyl-CoA + CO2 + NADH + H+ (R03171, EC 1.2.1.25). Catalysed by dihydrolipoyl dehydrogenase: C1J05_02835, lpdA; 2-oxoisovalerate dehydrogenase E1 component: pdhA, C1J05_10170.
- Oxaloacetate <=> L-Aspartate. L-Aspartate + 2-Oxoglutarate <=> Oxaloacetate + L-Glutamate (R00355, EC 2.6.1.1). Catalysed by aspartate aminotransferase: C1J05_05215; aspartate aminotransferase: C1J05_19380.
- alpha-Isopropylmalate => (2R,3S)-3-Isopropylmalate. (2R,3S)-3-Isopropylmalate <=> alpha-Isopropylmalate (R10170, EC 4.2.1.33). Catalysed by 3-isopropylmalate/(R)-2-methylmalate dehydratase large subunit: leuC; 3-isopropylmalate/(R)-2-methylmalate dehydratase small subunit: leuD.
- (2R,3S)-3-Isopropylmalate => 4-Methyl-2-oxopentanoate. (2R,3S)-3-Isopropylmalate + NAD+ <=> 4-Methyl-2-oxopentanoate + CO2 + NADH + H+ (R10052, EC 1.1.1.85). Catalysed by 3-isopropylmalate dehydrogenase: leuB, C1J05_01775.
- 4-Methyl-2-oxopentanoate <=> L-Leucine. L-Leucine + 2-Oxoglutarate <=> 4-Methyl-2-oxopentanoate + L-Glutamate (R01090, EC 2.6.1.42). Catalysed by branched-chain amino acid aminotransferase: C1J05_17940, C1J05_19925, C1J05_20575.
- 4-Methyl-2-oxopentanoate => 3-Methylbutanoyl-CoA. 4-Methyl-2-oxopentanoate + CoA + NAD+ <=> 3-Methylbutanoyl-CoA + CO2 + NADH + H+ (R01651, EC 1.2.1.25). Catalysed by dihydrolipoyl dehydrogenase: C1J05_02835, lpdA; 2-oxoisovalerate dehydrogenase E1 component: pdhA, C1J05_10170.
- L-Alanine <=> Pyruvate. L-Alanine + Glyoxylate <=> Pyruvate + Glycine (R00369, EC 2.6.1.44, 2.6.1.-). Catalysed by alanine-glyoxylate transaminase / serine-glyoxylate transaminase / serine-pyruvate transaminase: C1J05_02715, C1J05_03510, C1J05_15630; 2-aminoadipate transaminase: C1J05_11595.
- 2-(2'-Methylthio)ethylmalic acid <=> 3-(2'-Methylthio)ethylmalic acid (R08620, EC 4.2.1.170). Catalysed by 3-isopropylmalate/(R)-2-methylmalate dehydratase large subunit: leuC.
- Links 2-Oxo-5-methylthiopentanoic acid and Homomethionine. 2-Oxo-5-methylthiopentanoic acid + L-Amino acid <=> Homomethionine + 2-Oxo acid (R08622, EC 2.6.1.-). Catalysed by branched-chain amino acid aminotransferase: C1J05_17940, C1J05_19925, C1J05_20575.
- 2-(3'-Methylthio)propylmalic acid <=> 3-(3'-Methylthio)propylmalic acid (R08624, EC 4.2.1.170). Catalysed by 3-isopropylmalate/(R)-2-methylmalate dehydratase large subunit: leuC.
- Links 2-Oxo-6-methylthiohexanoic acid and Dihomomethionine. 2-Oxo-6-methylthiohexanoic acid + L-Amino acid <=> Dihomomethionine + 2-Oxo acid (R08626, EC 2.6.1.-). Catalysed by branched-chain amino acid aminotransferase: C1J05_17940, C1J05_19925, C1J05_20575.
- 2-(4'-Methylthio)butylmalic acid <=> 3-(4'-Methylthio)butylmalic acid (R08628, EC 4.2.1.170). Catalysed by 3-isopropylmalate/(R)-2-methylmalate dehydratase large subunit: leuC.
- 2-(5'-Methylthio)pentylmalic acid <=> 3-(5'-Methylthio)pentylmalic acid (R08634, EC 4.2.1.170). Catalysed by 3-isopropylmalate/(R)-2-methylmalate dehydratase large subunit: leuC.
- 2-(6'-Methylthio)hexylmalic acid <=> 3-(6'-Methylthio)hexylmalic acid (R08641, EC 4.2.1.170). Catalysed by 3-isopropylmalate/(R)-2-methylmalate dehydratase large subunit: leuC.
- 2-(7'-Methylthio)heptylmalic acid <=> 3-(7'-Methylthio)heptylmalic acid (R08645, EC 4.2.1.170). Catalysed by 3-isopropylmalate/(R)-2-methylmalate dehydratase large subunit: leuC.

The pathway described above: 2-Oxocarboxylic acid metabolism - Sulfitobacter sp. JL08
KEGG pathway suli01210
Class: Pathway map

Modules complete in this genome:
- Valine/isoleucine biosynthesis, pyruvate => valine / 2-oxobutanoate => isoleucine (M00019)
- Ornithine biosynthesis, glutamate => ornithine (M00028)
- Citrate cycle, first carbon oxidation, oxaloacetate => 2-oxoglutarate (M00010)
- Citrate cycle, second carbon oxidation, 2-oxoglutarate => oxaloacetate (M00011)
- Leucine biosynthesis, 2-oxoisovalerate => 2-oxoisocaproate (M00432)
- Pyruvate oxidation, pyruvate => acetyl-CoA (M00307)
